One subsystem of Lactobacillus brevis subsp. gravesensis ATCC 27305 (Tjmoutinho/Lactobacillus), a genome-scale metabolic model of Levilactobacillus brevis subsp. gravesensis: 3 reactions and 3 genes.
The model file names no subsystems; reactions are grouped by the subsystem or pathway that their identifiers have in BiGG, VMH, KEGG or MetaCyc, so a group may be only a fragment of its pathway.

1. CTP:ethanolamine-phosphate cytidylyltransferase, EC 2.7.7.14
   CTP + Ciliatine <-> PPi + H+ + CMPciliatine  (cytosol)
   Genes: 525310_._3_._peg_._2402

2. (2-Aminoethyl)phosphonate:pyruvate aminotransferase, EC 2.6.1.37
   Pyruvate + Ciliatine <-> L-Alanine + Phosphonoacetaldehyde  (cytosol)
   Genes: 525310_._3_._peg_._771

3. 2-Phosphonoacetaldehyde phosphonohydrolase, EC 3.11.1.1
   H2O + Phosphonoacetaldehyde -> Phosphate + H+ + Acetaldehyde  (cytosol)
   Genes: 525310_._3_._peg_._766

Genes: 525310_._3_._peg_._2402, 525310_._3_._peg_._766, 525310_._3_._peg_._771

Subsystem: Phosphonate and phosphinate metabolism